Pentose and glucuronate interconversions in Escherichia coli KTE63
Subsystem of AGORA2 Escherichia coli KTE63, a genome-scale metabolic model of Escherichia coli KTE63, version 2.01. It holds 30 reactions and 61 genes.

1. 2-dehydro-3-deoxy-D-pentonate aldolase (2DDPENGAL)
   2-Dehydro-3-deoxy-L-pentonate ⇌ glycolaldehyde + Pyruvate  (cytosol)
   Genes: WP_001116468.1 or WP_001198717.1

2. 2-Dehydro-3-deoxy-D-fuconate glycolaldehyde (DHDOFGA)
   2-Dehydro-3-deoxy-D-fuconate ⇌ (R)-lactaldehyde + Pyruvate  (cytosol)
   Genes: WP_001198717.1 or WP_001116468.1

3. lacaldehyde reductase (R-propane-1,2-diol forming) (LCARR), EC 1.1.1.77
   H+ + (R)-lactaldehyde + NADH ⇌ (R)-propane-1,2-diol + NAD+  (cytosol)
   Genes: A1SY_RS05980 or WP_001350150.1

4. arabinose-5-phosphate isomerase (A5PISO), EC 5.3.1.13
   D-ribulose 5-phosphate(2-) ⇌ D-Arabinose 5-phosphate  (cytosol)
   Genes: (A1SY_RS03470 or A1SY_RS05785 or A1SY_RS04750) or A1SY_RS05635

5. ATP:D-arabinose 5-phosphotransferase (ARABDPT)
   D-Arabinose + ATP ⇌ ADP + D-Arabinose 5-phosphate + H+  (cytosol)
   Genes: A1SY_RS00900 or A1SY_RS00150

6. altronate hydrolase (ALTRH), EC 4.2.1.7
   D-Altronate → 2-Dehydro-3-deoxy-D-gluconate + H2O  (cytosol)
   Genes: A1SY_RS03945 or WP_001199372.1

7. 2-dehydro-3-deoxygluconokinase (DDGLK), EC 2.7.1.178, 2.7.1.45
   2-Dehydro-3-deoxy-D-gluconate + ATP → 2-Dehydro-3-deoxy-D-gluconate 6-phosphate + ADP + H+  (cytosol)
   Genes: A1SY_RS01820

8. 2-deoxy-D-gluconate 3-dehydrogenase (DGC3D2)
   2-Dehydro-3-deoxy-D-gluconate + NAD+ ⇌ 2,5-Diketo-3-deoxy-D-gluconate + H+ + NADH  (cytosol)
   Genes: WP_000602503.1 or A1SY_RS05640 or A1SY_RS18435

9. L-arabinose isomerase (ARAI), EC 5.3.1.4
   L-arabinose ⇌ L-Ribulose  (cytosol)
   Genes: (A1SY_RS19465 or WP_000151731.1) or (A1SY_RS09335 or WP_001170643.1 or A1SY_RS11820 or A1SY_RS09410)

10. 2-deoxy-D-gluconate 3-dehydrogenase (DOGDH)
   2-Deoxy-D-gluconate + NAD+ ⇌ 3-Dehydro-2-deoxy-D-gluconate + H+ + NADH  (cytosol)
   Genes: A1SY_RS18435 or A1SY_RS05640 or WP_000602503.1

11. D ribose aldose ketose isomerase (DRIBI)
   D-ribose ⇌ D-ribulose  (cytosol)
   Genes: A1SY_RS13060

12. L-Galactono-1,4-lactone:oxygen 3-oxidoreductase (GLACOR)
   L-Galactono-1,4-lactone + O2 ⇌ L-ascorbate + Hydrogen peroxide + H+  (cytosol)
   Genes: WP_000853959.1

13. D-Gluconate:NAD+ 5-oxidoreductase (GLCNOR)
   D-gluconate + NAD+ ⇌ 5-Dehydro-D-gluconate + H+ + NADH  (cytosol)
   Genes: WP_000345753.1

14. D-Galactono-1,4-lactone hydroxyacylhydrolase (GLHAH)
   gamma-D-Galactonolactone + H2O ⇌ D-Galactonate + H+  (cytosol)
   Genes: WP_000635528.1

15. ATP:D-galacturonate 1-phosphotransferase (GLRNTPT)
   ATP + D-Galacturonate ⇌ ADP + D-Galacturonate 1-phosphate  (cytosol)
   Genes: WP_001295424.1

16. glucuronate isomerase (D-glucuronate) (GUI1), EC 5.3.1.12
   D-glucuronate ⇌ D-Fructuronate  (cytosol)
   Genes: A1SY_RS03940 or WP_000187442.1

17. Mannonate oxidoreductase (MANAO), EC 1.1.1.57
   D-Mannonate + NAD+ ⇌ D-Fructuronate + H+ + NADH  (cytosol)
   Genes: (A1SY_RS11995 or WP_001305177.1 or A1SY_RS04385 or WP_000526706.1 or A1SY_RS20155) or (WP_001305101.1 or WP_000208194.1)

18. glucuronate isomerase (D-galacturonate) (GUI2), EC 5.3.1.12
   D-Galacturonate ⇌ D-Tagaturonate  (cytosol)
   Genes: WP_000187442.1 or A1SY_RS03940

19. tagaturonate reductase (TAGURr), EC 1.1.1.58
   D-Altronate + NAD+ ⇌ H+ + NADH + D-Tagaturonate  (cytosol)
   Genes: WP_000854660.1 or A1SY_RS12120

20. 3-keto-L-gulonate 6-phosphate decarboxylase (KG6PDC), EC 4.1.1.85
   3-keto-L-gulonate-6-phosphate + H+ → CO2 + L-Xylulose 5-phosphate  (cytosol)
   Genes: A1SY_RS20940

21. L-ribulose-5-phosphate 3-epimerase (RB5PE), EC 5.1.3.22, 5.-.-.-
   L-Ribulose 5-phosphate ⇌ L-Xylulose 5-phosphate  (cytosol)
   Genes: 1182670.3.4358_38.peg or 1182670.3.452_37.peg or 1182670.3.600_38.peg

22. D-mannonate hydrolyase (MNNH), EC 4.2.1.8
   D-Mannonate → 2-Dehydro-3-deoxy-D-gluconate + H2O  (cytosol)
   Genes: WP_000438582.1 or A1SY_RS20160

23. ATP:D-ribulose-5-phosphate 1-phosphotransferase (PRKIN), EC 2.7.1.19
   ATP + D-ribulose 5-phosphate(2-) ⇌ ADP + H+ + D-Ribulose 1,5-bisphosphate  (cytosol)
   Genes: WP_001274684.1 or (A1SY_RS19820 or A1SY_RS21995)

24. L-ribulose-phosphate 4-epimerase (RBP4E), EC 5.1.3.4
   L-Ribulose 5-phosphate ⇌ D-xylulose 5-phosphate(2-)  (cytosol)
   Genes: WP_000888695.1 or WP_000893156.1 or A1SY_RS19470

25. Rhamnulokinase (RMK2), EC 2.7.1.5
   ATP + L-xylulose ⇌ ADP + H+ + L-Xylulose 1-phosphate  (cytosol)
   Genes: WP_000144110.1 or A1SY_RS22830

26. UDP-glucose 4,6-hydro-lyase (UDP-4-dehydro-6-deoxy-D-glucose-forming) (UDPG46HL)
   UDPglucose ⇌ H2O + UDP-4-dehydro-6-deoxy-D-glucose  (cytosol)
   Genes: WP_000438582.1 or A1SY_RS20160

27. UDPglucoseNAD+ oxidoreductase (UDPGDr), EC 1.1.1.22
   H2O + 2 NAD+ + UDPglucose ⇌ 3 H+ + 2 NADH + UDP-D-glucuronate  (cytosol)
   Genes: A1SY_RS04720 or WP_001305084.1 or WP_000704861.1 or A1SY_RS09425

28. xylose isomerase (XYLI1), EC 5.3.1.5
   aldehydo-D-xylose ⇌ D-xylulose  (cytosol)
   Genes: (A1SY_RS01625 or WP_001149592.1) or (WP_000789981.1 or A1SY_RS22155)

29. 3-Dehydro-L-gulonate:NAD+ 2-oxidoreductase (3DGUR), EC 1.1.1.130
   3-dehydro-L-gulonate + NADP+ ⇌ (4R,5S)-4,5,6-trihydroxy-2,3-dioxohexanoate + H+ + NADPH  (cytosol)
   Genes: A1SY_RS01575 or A1SY_RS01575

30. 2,3 dioxo-L-gulonate reductase (DOGULNR), EC 1.1.1.-
   (4R,5S)-4,5,6-trihydroxy-2,3-dioxohexanoate + H+ + NADH → 3-dehydro-L-gulonate + NAD+  (cytosol)
   Genes: A1SY_RS01575 or A1SY_RS01575